# Biotin metabolism - Treponema pallidum subsp. pallidum SS14
KEGG pathway tpp00780
Organism: Treponema pallidum subsp. pallidum SS14 (Prokaryotes > Bacteria > Spirochaetota > Treponema)
The steps and any description are KEGG's general ones. This genome's genes are matched to them by orthology.
Class: Metabolism > Metabolism of cofactors and vitamins

[Reactions]
Biotin => Biotinyl-5'-AMP. ATP + Biotin <=> Diphosphate + Biotinyl-5'-AMP (R01074, EC 6.3.4.15). Catalysed by BirA family transcriptional regulator, biotin operon repressor / biotin---[acetyl-CoA-carboxylase] ligase: birA (TPASS_0357).
Biotinyl-5'-AMP => Holo-[carboxylase]. Biotinyl-5'-AMP + Apo-[carboxylase] <=> AMP + Holo-[carboxylase] (R05145, EC 6.3.4.15). Catalysed by BirA family transcriptional regulator, biotin operon repressor / biotin---[acetyl-CoA-carboxylase] ligase: birA.
